iAF692_trimmed (PhysiCelldFBA/PhysiCelldFBA): Coenzyme B Biosynthesis
Organism: an organism or community that the file does not name
17 reactions and 5 genes.
The model file names no subsystems; reactions are grouped by the subsystem or pathway that their identifiers have in BiGG, VMH, KEGG or MetaCyc, so a group may be only a fragment of its pathway.

- Acetyl-CoA + 2-Oxoglutarate => CoA + H+ + Trans-homoaconitate in the cytosol. AKGCAL (EC 4.1.3), encoded by Mbar_A2192.
- H2O + Trans-homoaconitate <=> S-homocitrate in the cytosol. THACH, no gene assigned.
- S-homocitrate <=> H2O + Cis-homoaconitate in the cytosol. SHCD, no gene assigned.
- H2O + Cis-homoaconitate <=> Threo-isohomocitrate in the cytosol. CHACH, encoded by Mbar_A1961 and Mbar_A0244.
- Threo-isohomocitrate + NAD+ => CO2 + NADH + 2-oxohexanedioic acid in the cytosol. TIHCD, encoded by Mbar_A0248.
- Acetyl-CoA + H2O + 2-oxohexanedioic acid => (R)-(homo)2citrate + CoA + H+ in the cytosol. AKACAL, encoded by Mbar_A2192.
- (R)-(homo)2citrate <=> Cis-(homo)2aconitate + H2O in the cytosol. RH2CD (EC 4.2.1.114), encoded by Mbar_A0244 and Mbar_A1961.
- Cis-(homo)2aconitate + H2O <=> (-)threo-iso(homo)2citrate in the cytosol. CH2ACH (EC 4.2.1.114), encoded by Mbar_A1961 and Mbar_A0244.
- NAD+ + (-)threo-iso(homo)2citrate => CO2 + NADH + 2-oxoheptanedioic acid in the cytosol. TIH2CD, encoded by Mbar_A0248.
- Acetyl-CoA + H2O + 2-oxoheptanedioic acid => (R)-(homo)3citrate + CoA + H+ in the cytosol. AKPCAL, encoded by Mbar_A2192.
- (R)-(homo)3citrate <=> H2O + Cis-(homo)3aconitate in the cytosol. RH3CD (EC 4.2.1.114), encoded by Mbar_A0244 and Mbar_A1961.
- H2O + Cis-(homo)3aconitate <=> (-)threo-iso(homo)3citrate in the cytosol. CH3ACH (EC 4.2.1.114), encoded by Mbar_A0244 and Mbar_A1961.
- NAD+ + (-)threo-iso(homo)3citrate => 2-oxooctanedioic acid + CO2 + NADH in the cytosol. TIH3CD, encoded by Mbar_A0248.
- 2-oxooctanedioic acid + H+ => 7-oxoheptanoic acid + CO2 in the cytosol. AKSDC, no gene assigned.
- 7-oxoheptanoic acid + L-Cysteine + H+ + NADH => 7-mercaptoheptanoic acid + NAD+ + L-Serine in the cytosol. 7MHS, no gene assigned.
- 7-mercaptoheptanoic acid + ATP + L-Threonine => 7-mercaptoheptanoylthreonine + ADP + H+ + Phosphate in the cytosol. 7MHTS, no gene assigned.
- 7-mercaptoheptanoylthreonine + ATP => ADP + Coenzyme b + H+ in the cytosol. COBS (EC 2.7.1.-), encoded by Mbar_A0806.